Cardiolipin Biosynthesis CL(a-13:0/i-17:0/i-13:0/i-13:0) (SMP0047001, PW047907)

Organism: Homo sapiens
Category: Disease

Reactions and transport
1. NADH + Dihydroxyacetone phosphate + Hydrogen Ion => NAD + Glycerol 3-phosphate; catalysed by Glycerol-3-phosphate dehydrogenase [NAD(+)], cytoplasmic (GPD1)
2. Anteisotridecanoyl-CoA + Glycerol 3-phosphate => Coenzyme A + LPA(a-13:0/0:0); catalysed by Glycerol-3-phosphate acyltransferase 1, mitochondrial (GPAM)
3. Isoheptadecanoyl-CoA + LPA(a-13:0/0:0) => Coenzyme A + PA(a-13:0/i-17:0); catalysed by 1-acyl-sn-glycerol-3-phosphate acyltransferase epsilon (AGPAT5)
4. Cytidine triphosphate + PA(a-13:0/i-17:0) => CDP-DG(a-13:0/i-17:0) + Pyrophosphate; catalysed by Phosphatidate cytidylyltransferase 2 (CDS2); EC 2.7.7.41
5. CDP-DG(a-13:0/i-17:0) + Glycerol 3-phosphate => Cytidine monophosphate + PGP(a-13:0/i-17:0); catalysed by CDP-diacylglycerol--glycerol-3-phosphate 3-phosphatidyltransferase, mitochondrial (PGS1); EC 2.7.8.5
6. Water + PGP(a-13:0/i-17:0) => Phosphate + PG(a-13:0/i-17:0); catalysed by Phosphatidylglycerophosphatase and protein-tyrosine phosphatase 1 (PTPMT1)
7. CDP-DG(i-13:0/i-13:0) + PG(a-13:0/i-17:0) => Cytidine monophosphate + CL(a-13:0/i-17:0/i-13:0/i-13:0); catalysed by Cardiolipin synthase (CRLS1)

Linked pathways
Glycolysis via Dihydroxyacetone phosphate

Proteins
Phosphatidate cytidylyltransferase 2 (CDS2, O95674); Cardiolipin synthase (CRLS1, Q9UJA2); CDP-diacylglycerol--glycerol-3-phosphate 3-phosphatidyltransferase, mitochondrial (PGS1, Q32NB8); Glycerol-3-phosphate acyltransferase 1, mitochondrial (GPAM, Q9HCL2); Glycerol-3-phosphate dehydrogenase [NAD(+)], cytoplasmic (GPD1, P21695); Phosphatidylglycerophosphatase and protein-tyrosine phosphatase 1 (PTPMT1, Q8WUK0); 1-acyl-sn-glycerol-3-phosphate acyltransferase epsilon (AGPAT5, Q9NUQ2)

Metabolites
Anteisotridecanoyl-CoA; CDP-DG(a-13:0/i-17:0); CDP-DG(i-13:0/i-13:0); CL(a-13:0/i-17:0/i-13:0/i-13:0); Coenzyme A; Cytidine monophosphate; Cytidine triphosphate; Dihydroxyacetone phosphate; Glycerol 3-phosphate; Hydrogen Ion; Isoheptadecanoyl-CoA; LPA(a-13:0/0:0); NAD; NADH; PA(a-13:0/i-17:0); PG(a-13:0/i-17:0); PGP(a-13:0/i-17:0); Phosphate; Pyrophosphate; Water

Description
Cardiolipin (CL) is an important component of the inner mitochondrial membrane where it constitutes about 20% of the total lipid composition. It is essential for the optimal function of numerous enzymes that are involved in mitochondrial energy metabolism. (Wikipedia) Cardiolipin biosynthesis occurs mainly in the mitochondria, but there also exists an alternative synthesis route for CDP-diacylglycerol that takes place in the endoplasmic reticulum. This second route may supplement this pathway. All membrane-localized enzymes are coloured dark green in the image. First, dihydroxyacetone phosphate (or glycerone phosphate) from glycolysis is used by the cytosolic enzyme glycerol-3-phosphate dehydrogenase [NAD(+)] to synthesize sn-glycerol 3-phosphate. Second, the mitochondrial outer membrane enzyme glycerol-3-phosphate acyltransferase esterifies an acyl-group to the sn-1 position of sn-glycerol 3-phosphate to form 1-acyl-sn-glycerol 3-phosphate (lysophosphatidic acid or LPA). Third, the enzyme 1-acyl-sn-glycerol-3-phosphate acyltransferase converts LPA into phosphatidic acid (PA or 1,2-diacyl-sn-glycerol 3-phosphate) by esterifying an acyl-group to the sn-2 position of the glycerol backbone. PA is then transferred to the inner mitochondrial membrane to continue cardiolipin synthesis. Fourth, magnesium-dependent phosphatidate cytidylyltransferase catalyzes the conversion of PA into CDP-diacylglycerol. Fifth, CDP-diacylglycerol--glycerol-3-phosphate 3-phosphatidyltransferase synthesizes phosphatidylglycerophosphate (PGP). Sixth, phosphatidylglycerophosphatase and protein-tyrosine phosphatase dephosphorylates PGP to form phosphatidylglycerol (PG). Last, cardiolipin synthase catalyzes the synthesis of cardiolipin by transferring a phosphatidyl group from a second CDP-diacylglycerol to PG. It requires a divalent metal cation cofactor. Newly synthesized cardiolipins undergo remodeling, a process carried out by the enzyme tafazzin. A mutated tafazzin gene disrupts this post-synthetic remodeling and causes Barth syndrome (BTHS), an X-linked human disease (PMID: 16973164). BTHS patients seem to lack acyl specificity and consequently, many potential cardiolipin species can exist (PMID: 16226238).

References
PMID 16678169, PMID 21173190, PMID 22409430, PMID 18238778, PMID 16460752, PMID 24549054, PMID 7772607, PMID 14702039, PMID 17974005